AGORA2 Escherichia coli ARS4 2123: Purine synthesis
Organism: Escherichia coli ARS4 2123
13 reactions and 14 genes.

reaction | equation | compartment | EC | gene rule | PMID
adenylsuccinate lyase | N6-(1,2-Dicarboxyethyl)-AMP <-> AMP + Fumarate | cytosol | 4.3.2.2 | (WP_000423753.1 or ECARS42123_RS16635) or (WP_000423753.1 or ECARS42123_RS16635) | -
adenylosuccinate lyase | (S)-2-[5-Amino-1-(5-phospho-D-ribosyl)imidazole-4-carboxamido]succinate <-> 5-Amino-1-(5-Phospho-D-ribosyl)imidazole-4-carboxamide + Fumarate | cytosol | 4.3.2.2 | (WP_000423753.1 or ECARS42123_RS16635) or (WP_000423753.1 or ECARS42123_RS16635) | -
Phosphoribosylaminoimidazolecarboxamide Formyltransferase | 10-Formyltetrahydrofolate + 5-Amino-1-(5-Phospho-D-ribosyl)imidazole-4-carboxamide <-> 5-Formamido-1-(5-phospho-D-ribosyl)imidazole-4-carboxamide + 5,6,7,8-Tetrahydrofolate | cytosol | 2.1.2.3 | 1005563.3.4386_12.peg | -
IMP Cyclohydrolase | H2O + IMP <-> 5-Formamido-1-(5-phospho-D-ribosyl)imidazole-4-carboxamide | cytosol | 2.1.2.3, 3.5.4.10 | 1005563.3.4386_12.peg | -
Glutamine Phosphoribosyldiphosphate Amidotransferase | L-glutamine + H2O + 5-Phospho-alpha-D-ribose 1-diphosphate -> L-glutamate + Diphosphate + 5-Phospho-beta-D-ribosylamine | cytosol | 2.4.2.14 | 1005563.3.2597.peg | -
phosphoribosylglycinamide synthetase | ATP + Glycine + 5-Phospho-beta-D-ribosylamine -> ADP + N1-(5-Phospho-D-ribosyl)glycinamide + H+ + phosphate | cytosol | 6.3.4.13 | 1005563.3.4385.peg | -
phosphoribosylglycinamide formyltransferase, irreversible | 10-Formyltetrahydrofolate + N1-(5-Phospho-D-ribosyl)glycinamide -> N2-Formyl-N1-(5-phospho-D-ribosyl)glycinamide + H+ + 5,6,7,8-Tetrahydrofolate | cytosol | 2.1.2.2 | 1005563.3.2825_3.peg | -
Phosphoribosylformylglycinamidine Synthase | ATP + N2-Formyl-N1-(5-phospho-D-ribosyl)glycinamide + L-glutamine + H2O -> ADP + 2-(Formamido)-N1-(5-phospho-D-ribosyl)acetamidine + L-glutamate + H+ + phosphate | cytosol | 6.3.5.3 | 1005563.3.2926_5_6.peg or 1005563.3.2926_5_6.peg | -
phosphoribosylaminoimidazole synthase | ATP + 2-(Formamido)-N1-(5-phospho-D-ribosyl)acetamidine -> ADP + 5-amino-1-(5-phospho-D-ribosyl)imidazole + 2 H+ + phosphate | cytosol | 6.3.3.1 | 1005563.3.2824_8.peg | -
Phosphoribosylaminoimidazole carboxylase | 5-amino-1-(5-phospho-D-ribosyl)imidazole + ATP + Bicarbonate -> 5-amino-1-(5-phospho-D-ribosyl)imidazole-4-carboxylate + ADP + H+ + phosphate | cytosol | 4.1.1.21 | 1005563.3.556_9.peg or 1005563.3.557_22.peg | -
phosphoribosylaminoimidazolesuccinocarboxamide synthase | 5-amino-1-(5-phospho-D-ribosyl)imidazole-4-carboxylate + L-aspartate + ATP -> (S)-2-[5-Amino-1-(5-phospho-D-ribosyl)imidazole-4-carboxamido]succinate + ADP + H+ + phosphate | cytosol | 6.3.2.6 | 1005563.3.2812_10.peg | -
GAR transformylase-T | ATP + Formate + N1-(5-Phospho-D-ribosyl)glycinamide -> ADP + N2-Formyl-N1-(5-phospho-D-ribosyl)glycinamide + H+ + phosphate | cytosol | 2.1.2.- | WP_000173466.1 or ECARS42123_RS13215 | -
Insosine Kinase | ATP + Inosine -> ADP + H+ + IMP | cytosol | 2.7.1.73 | ECARS42123_RS20505 | -

Genes: WP_000423753.1, ECARS42123_RS16635, 1005563.3.4386_12.peg, 1005563.3.556_9.peg, 1005563.3.557_22.peg, 1005563.3.2825_3.peg, WP_000173466.1, ECARS42123_RS13215, 1005563.3.2597.peg, ECARS42123_RS20505, 1005563.3.4385.peg, 1005563.3.2824_8.peg, 1005563.3.2812_10.peg, 1005563.3.2926_5_6.peg